One subsystem of output_orthofinder_from_IAI1 (PaulineGHG/aucomana), a genome-scale metabolic model of an organism or community that the file does not name: 5 reactions and 8 genes.

1. enolase
   2-phospho-D-glycerate ⇌ H2O + phosphoenolpyruvate  (cytosol)
   Genes: (EcHS_A1654) or (EcHS_A2923)

2. pyruvate kinase I
   H+ + phosphoenolpyruvate + ADP → pyruvate + ATP  (cytosol)
   Genes: (EcHS_A1757) or (EcHS_A1947)

3. phosphoglycero mutase III, cofactor-independent
   2-phospho-D-glycerate ⇌ 3-phospho-D-glycerate  (cytosol)
   Genes: (EcHS_A3824) or (EcHS_A0809)

4. ketodeoxygluconokinase
   2-dehydro-3-deoxy-D-gluconate + ATP → H+ + 2-dehydro-3-deoxy-D-gluconate 6-phosphate + ADP  (cytosol)
   Genes: EcHS_A3729

5. multifunctional 2-keto-3-deoxygluconate 6-phosphate aldolase and 2-keto-4-hydroxyglutarate aldolase and oxaloacetate decarboxylase
   2-dehydro-3-deoxy-D-gluconate 6-phosphate → pyruvate + D-glyceraldehyde 3-phosphate  (cytosol)
   Genes: EcHS_A1942

Subsystem: Entner-Doudoroff pathway III (semi-phosphorylative)